P3_C3 (Mvgnu/glyclact): Fatty acid activation
Organism: an organism or community that the file does not name
4 reactions and 2 genes.
The model file names no subsystems; reactions are grouped by the subsystem or pathway that their identifiers have in BiGG, VMH, KEGG or MetaCyc, so a group may be only a fragment of its pathway.

- ATP + CoA + Hexadecanoate (n-C16:0) => AMP + Palmitoyl-CoA (n-C16:0CoA) + Diphosphate in the cytosol. Fatty acid  CoA ligase  hexadecanoate (EC 6.2.1.3), encoded by POJMIMBI_00714 or POJMIMBI_01049.
- ATP + CoA + Hexadecenoate (n-C16:1) => AMP + Hexadecenoyl-CoA (n-C16:1CoA) + Diphosphate in the cytosol. Fatty acid  CoA ligase  hexadecenoate, encoded by POJMIMBI_00714 or POJMIMBI_01049.
- ATP + CoA + Octadecenoate (n-C18:1) => AMP + Octadecenoyl-CoA (n-C18:1CoA) + Diphosphate in the cytosol. Fatty acid  CoA ligase  octadecenoate, encoded by POJMIMBI_00714 or POJMIMBI_01049.
- ATP + CoA + Octanoate (n-C8:0) => AMP + Octanoyl-CoA (n-C8:0CoA) + Diphosphate in the cytosol. Fatty-acid--CoA ligase (octanoate) (EC 6.2.1.3), no gene assigned.

Genes: POJMIMBI_00714, POJMIMBI_01049